2-Oxocarboxylic acid metabolism - Thermogladius calderae
KEGG pathway thg01210
Organism: Thermogladius calderae (Prokaryotes > Archaea > Thermoproteota > Thermogladius)
Derived from the reference map by orthology, which does not show that the pathway is active here.
Class: Pathway map

2-Oxocarboxylic acids, also called 2-oxo acids and alpha-keto acids, are the most elementary set of metabolites that includes pyruvate (2-oxopropanoate), 2-oxobutanoate, oxaloacetate (2-oxosuccinate) and 2-oxoglutarate. This diagram illustrates the architecture of chain extension and modification reaction modules for 2-oxocarboxylic acids. The chain extension module RM001 is a tricarboxylic pathway where acetyl-CoA derived carbon is used to extend the chain length by one. The chain modification modules RM002 (including RM032) and RM033, together with a reductive amination step (RC00006 or RC00036), generate basic and branched-chain amino acids, respectively. The modification module RM030 is used in the biosynthesis of glucosinolates, a class of plant secondary metabolites, for conversion to oxime followed by addition of thio-glucose moiety. Furthermore, the chain extension from 2-oxoadipate to 2-oxosuberate is followed by coenzyme B biosynthesis in methonogenic archaea.

Citrate cycle, first carbon oxidation, oxaloacetate => 2-oxoglutarate (module M00010, partly present):
1) Oxaloacetate + Acetyl-CoA => Citrate. Citrate + CoA <=> Acetyl-CoA + H2O + Oxaloacetate (R00351, EC 2.3.3.3). Catalysed by citrate (Re)-synthase: TCELL_0774.
2) Citrate => Isocitrate. Reaction R01325 then R01900 or R01324. No gene is listed for this step.
3) Isocitrate => 2-Oxoglutarate. Isocitrate + NAD+ <=> 2-Oxoglutarate + CO2 + NADH + H+ (R00709, EC 1.1.1.41). Catalysed by isocitrate dehydrogenase (NAD+): TCELL_0777.

Further reactions:
- (R)-2-Methylmalate => 2-Methylmaleate. (R)-2-Methylmalate <=> 2-Methylmaleate + H2O (R03896, EC 4.2.1.35). Catalysed by 3-isopropylmalate/(R)-2-methylmalate dehydratase large subunit: TCELL_0775; 3-isopropylmalate/(R)-2-methylmalate dehydratase small subunit: TCELL_0776.
- 2-Methylmaleate => D-erythro-3-Methylmalate. 2-Methylmaleate + H2O <=> D-erythro-3-Methylmalate (R03898, EC 4.2.1.35). Catalysed by 3-isopropylmalate/(R)-2-methylmalate dehydratase large subunit: TCELL_0775; 3-isopropylmalate/(R)-2-methylmalate dehydratase small subunit: TCELL_0776.
- alpha-Isopropylmalate => 2-Isopropylmaleate. alpha-Isopropylmalate <=> 2-Isopropylmaleate + H2O (R03968, EC 4.2.1.33). Catalysed by 3-isopropylmalate/(R)-2-methylmalate dehydratase large subunit: TCELL_0775; 3-isopropylmalate/(R)-2-methylmalate dehydratase small subunit: TCELL_0776.
- 2-Isopropylmaleate => (2R,3S)-3-Isopropylmalate. (2R,3S)-3-Isopropylmalate <=> 2-Isopropylmaleate + H2O (R04001, EC 4.2.1.33). Catalysed by 3-isopropylmalate/(R)-2-methylmalate dehydratase large subunit: TCELL_0775; 3-isopropylmalate/(R)-2-methylmalate dehydratase small subunit: TCELL_0776.
- L-Aspartate => 4-Phospho-L-aspartate. ATP + L-Aspartate <=> ADP + 4-Phospho-L-aspartate (R00480, EC 2.7.2.4). Catalysed by aspartate kinase: TCELL_0781.
- 4-Phospho-L-aspartate => L-Aspartate 4-semialdehyde. L-Aspartate 4-semialdehyde + Orthophosphate + NADP+ <=> 4-Phospho-L-aspartate + NADPH + H+ (R02291, EC 1.2.1.11). Catalysed by aspartate-semialdehyde dehydrogenase: TCELL_0780.
- Links 2-Oxoglutarate + L-Phenylalanine and L-Glutamate + Phenylpyruvate. L-Phenylalanine + 2-Oxoglutarate <=> Phenylpyruvate + L-Glutamate (R00694, EC 2.6.1.1). Catalysed by aspartate aminotransferase: TCELL_1077.
- Links 2-Oxoglutarate + L-Tyrosine and L-Glutamate + 3-(4-Hydroxyphenyl)pyruvate. L-Tyrosine + 2-Oxoglutarate <=> 3-(4-Hydroxyphenyl)pyruvate + L-Glutamate (R00734, EC 2.6.1.1). Catalysed by aspartate aminotransferase: TCELL_1077.
- 2-Oxoglutarate => Succinyl-CoA. 2 Reduced ferredoxin + Succinyl-CoA + CO2 + 2 H+ <=> 2 Oxidized ferredoxin + 2-Oxoglutarate + CoA (R01197, EC 1.2.7.11, 1.2.7.3). Catalysed by 2-oxoglutarate/2-oxoacid ferredoxin oxidoreductase subunit alpha: TCELL_1232; 2-oxoglutarate/2-oxoacid ferredoxin oxidoreductase subunit beta: TCELL_1231; 2-oxoglutarate ferredoxin oxidoreductase subunit delta: TCELL_1233; 2-oxoglutarate ferredoxin oxidoreductase subunit gamma: TCELL_1230.
- 2-Oxoglutarate => Succinyl-CoA. 2-Oxoglutarate + CoA + NAD+ <=> Succinyl-CoA + CO2 + NADH + H+ (R08549, EC 1.2.1.105). Catalysed by dihydrolipoyl dehydrogenase: TCELL_0806.
- 2-Oxoadipate => Glutaryl-CoA. 2-Oxoadipate + CoA + NAD+ <=> Glutaryl-CoA + CO2 + NADH + H+ (R01933, EC 1.2.1.-). Catalysed by dihydrolipoyl dehydrogenase: TCELL_0806.
- 2-Oxoadipate <=> L-2-Aminoadipate. L-2-Aminoadipate + 2-Oxoglutarate <=> 2-Oxoadipate + L-Glutamate (R01939, EC 2.6.1.39). Catalysed by 2-aminoadipate transaminase: TCELL_0799, TCELL_1157.
- Pyruvate => Acetyl-CoA. Pyruvate + CoA + NAD+ <=> Acetyl-CoA + CO2 + NADH + H+ (R00209, EC 1.2.1.104). Catalysed by dihydrolipoyl dehydrogenase: TCELL_0806.
- Pyruvate => Acetyl-CoA. 2 Reduced ferredoxin + Acetyl-CoA + CO2 + 2 H+ <=> 2 Oxidized ferredoxin + Pyruvate + CoA (R01196, EC 1.2.7.1, 1.2.7.11). Catalysed by pyruvate ferredoxin oxidoreductase alpha subunit: TCELL_0309, TCELL_1236; pyruvate ferredoxin oxidoreductase beta subunit: TCELL_0310, TCELL_1237; pyruvate ferredoxin oxidoreductase delta subunit: TCELL_0308, TCELL_1235; pyruvate ferredoxin oxidoreductase gamma subunit: TCELL_0307, TCELL_1234; 2-oxoglutarate/2-oxoacid ferredoxin oxidoreductase subunit alpha: TCELL_1232; 2-oxoglutarate/2-oxoacid ferredoxin oxidoreductase subunit beta: TCELL_1231.
- 3-Methyl-2-oxobutanoic acid => 2-Methylpropanoyl-CoA. 3-Methyl-2-oxobutanoic acid + CoA + NAD+ <=> 2-Methylpropanoyl-CoA + CO2 + NADH + H+ (R01210, EC 1.2.1.25). Catalysed by dihydrolipoyl dehydrogenase: TCELL_0806.
- 2-Oxobutanoate => Propanoyl-CoA. 2 Oxidized ferredoxin + 2-Oxobutanoate + CoA <=> 2 Reduced ferredoxin + Propanoyl-CoA + CO2 + 2 H+ (R01199, EC 1.2.7.1). Catalysed by pyruvate ferredoxin oxidoreductase alpha subunit: TCELL_0309, TCELL_1236; pyruvate ferredoxin oxidoreductase beta subunit: TCELL_0310, TCELL_1237; pyruvate ferredoxin oxidoreductase delta subunit: TCELL_0308, TCELL_1235; pyruvate ferredoxin oxidoreductase gamma subunit: TCELL_0307, TCELL_1234.
- (S)-3-Methyl-2-oxopentanoic acid => (S)-2-Methylbutanoyl-CoA. (S)-3-Methyl-2-oxopentanoic acid + CoA + NAD+ <=> (S)-2-Methylbutanoyl-CoA + CO2 + NADH + H+ (R03171, EC 1.2.1.25). Catalysed by dihydrolipoyl dehydrogenase: TCELL_0806.
- Oxaloacetate <=> L-Aspartate. L-Aspartate + 2-Oxoglutarate <=> Oxaloacetate + L-Glutamate (R00355, EC 2.6.1.1). Catalysed by aspartate aminotransferase: TCELL_1077.
- alpha-Isopropylmalate => (2R,3S)-3-Isopropylmalate. (2R,3S)-3-Isopropylmalate <=> alpha-Isopropylmalate (R10170, EC 4.2.1.33). Catalysed by 3-isopropylmalate/(R)-2-methylmalate dehydratase large subunit: TCELL_0775; 3-isopropylmalate/(R)-2-methylmalate dehydratase small subunit: TCELL_0776.
- 4-Methyl-2-oxopentanoate => 3-Methylbutanoyl-CoA. 4-Methyl-2-oxopentanoate + CoA + NAD+ <=> 3-Methylbutanoyl-CoA + CO2 + NADH + H+ (R01651, EC 1.2.1.25). Catalysed by dihydrolipoyl dehydrogenase: TCELL_0806.
- L-Alanine <=> Pyruvate. L-Alanine + Glyoxylate <=> Pyruvate + Glycine (R00369, EC 2.6.1.-). Catalysed by 2-aminoadipate transaminase: TCELL_0799, TCELL_1157.
- 2-(2'-Methylthio)ethylmalic acid <=> 3-(2'-Methylthio)ethylmalic acid (R08620, EC 4.2.1.170). Catalysed by 3-isopropylmalate/(R)-2-methylmalate dehydratase large subunit: TCELL_0775.
- 2-(3'-Methylthio)propylmalic acid <=> 3-(3'-Methylthio)propylmalic acid (R08624, EC 4.2.1.170). Catalysed by 3-isopropylmalate/(R)-2-methylmalate dehydratase large subunit: TCELL_0775.
- 2-(4'-Methylthio)butylmalic acid <=> 3-(4'-Methylthio)butylmalic acid (R08628, EC 4.2.1.170). Catalysed by 3-isopropylmalate/(R)-2-methylmalate dehydratase large subunit: TCELL_0775.
- 2-(5'-Methylthio)pentylmalic acid <=> 3-(5'-Methylthio)pentylmalic acid (R08634, EC 4.2.1.170). Catalysed by 3-isopropylmalate/(R)-2-methylmalate dehydratase large subunit: TCELL_0775.
- 2-(6'-Methylthio)hexylmalic acid <=> 3-(6'-Methylthio)hexylmalic acid (R08641, EC 4.2.1.170). Catalysed by 3-isopropylmalate/(R)-2-methylmalate dehydratase large subunit: TCELL_0775.
- 2-(7'-Methylthio)heptylmalic acid <=> 3-(7'-Methylthio)heptylmalic acid (R08645, EC 4.2.1.170). Catalysed by 3-isopropylmalate/(R)-2-methylmalate dehydratase large subunit: TCELL_0775.

Modules complete in this genome:
- Pyruvate oxidation, pyruvate => acetyl-CoA (M00307)

Related pathways:
- Citrate cycle (TCA cycle); Arginine biosynthesis; Alanine, aspartate and glutamate metabolism; Glycine, serine and threonine metabolism; Cysteine and methionine metabolism; Valine, leucine and isoleucine biosynthesis; Lysine biosynthesis; Lysine degradation; Pyruvate metabolism; Propanoate metabolism; Methane metabolism
